Organism: Escherichia coli
Category: Metabolic

Description
Phospholipids are membrane components in E. coli. The major phospholipids of E. coli are phosphatidylethanolamine, phosphatidylglycerol and cardiolipin. All phospholipids contain sn-glycerol-3-phosphate esterified with fatty acids at the sn-1 and sn-2 positions. The reaction starts from a glycerone phosphate (dihydroxyacetone phosphate) produced in glycolysis. The glycerone phosphate is transformed to a sn-glycerol 3-phosphate (glycerol 3 phosphate) by NADPH driven glycerol-3-phosphate dehydrogenase. Sn-glycerol 3-phosphate is transformed to a 1-acyl-sn-glycerol 3-phosphate(1-oleyl-2-lyso-phosphatidate , 1-palmitoylglycerol 3-phosphate , 1-stearoyl-sn-glycerol 3-phosphate). This can be achieve by a sn-glycerol-3-phosphate 1-0-acyltransferase that interacts either with a long-chain acyl-CoA or with an acyl-[acp]. The 1-acyl-sn-glycerol 3-phosphate is transformed into a 1,2-diacyl-sn-glycerol 3-phosphate through a 1-acylglycerol-3-phosphate O-acyltransferase. This compound is then converted into a CPD-diacylglycerol through a CTP (phosphatidate cytididyltransferase. CPD-diacylglycerol can be transformed either to a L-1-phosphatidylserine or a L-1-phosphatidylglycerol-phosphate through a phosphatidylserine synthase or a phosphatidylglycerophosphate synthase respectively. The L-1-phosphatidylserine transforms into L-1-phosphatidylethanolamine through a phosphatidylserine decarboxylase, o the other hand L-1-phosphatidylglycerol-phosphate gets transformed into a L-1-phosphatidyl-glycerol through a phosphatidylglycerophosphatase. These 2 products combines produce a cardiolipin and a ethanolamine. The L-1 phosphatidyl-glycerol can also interact with cardiolipin synthase resulting in a glycerol and a cardiolipin.

References
PMID 26443744

Pathway: Phospholipid Biosynthesis CL(12:0/14:1(11Z)/16:0/24:0) (PW757917)